# Cardiolipin Biosynthesis CL(i-15:0/i-20:0/23:0/25:0) (PW502456)

Organism: Homo sapiens
Category: Metabolic

## Description
Cardiolipin (CL) is an important component of the inner mitochondrial membrane where it constitutes about 20% of the total lipid composition. It is essential for the optimal function of numerous enzymes that are involved in mitochondrial energy metabolism (Wikipedia). Cardiolipin biosynthesis occurs mainly in the mitochondria, but there also exists an alternative synthesis route for CDP-diacylglycerol that takes place in the endoplasmic reticulum. This second route may supplement this pathway. All membrane-localized enzymes are coloured dark green in the image. First, dihydroxyacetone phosphate (or glycerone phosphate) from glycolysis is used by the cytosolic enzyme glycerol-3-phosphate dehydrogenase [NAD(+)] to synthesize sn-glycerol 3-phosphate. Second, the mitochondrial outer membrane enzyme glycerol-3-phosphate acyltransferase esterifies an acyl-group to the sn-1 position of sn-glycerol 3-phosphate to form 1-acyl-sn-glycerol 3-phosphate (lysophosphatidic acid or LPA). Third, the enzyme 1-acyl-sn-glycerol-3-phosphate acyltransferase converts LPA into phosphatidic acid (PA or 1,2-diacyl-sn-glycerol 3-phosphate) by esterifying an acyl-group to the sn-2 position of the glycerol backbone. PA is then transferred to the inner mitochondrial membrane to continue cardiolipin synthesis. Fourth, magnesium-dependent phosphatidate cytidylyltransferase catalyzes the conversion of PA into CDP-diacylglycerol. Fifth, CDP-diacylglycerol--glycerol-3-phosphate 3-phosphatidyltransferase synthesizes phosphatidylglycerophosphate (PGP). Sixth, phosphatidylglycerophosphatase and protein-tyrosine phosphatase dephosphorylates PGP to form phosphatidylglycerol (PG). Last, cardiolipin synthase catalyzes the synthesis of cardiolipin by transferring a phosphatidyl group from a second CDP-diacylglycerol to PG. It requires a divalent metal cation cofactor.

## Reactions among these elements
1. Dihydroxyacetone phosphate + NADH => Glycerol 3-phosphate + NAD; enzyme: Glycerol-3-phosphate dehydrogenase [NAD(+)], cytoplasmic (GPD1)
2. Isopentadecanoyl-CoA + Glycerol 3-phosphate => Coenzyme A + LysoPA(i-15:0/0:0); enzyme: Glycerol-3-phosphate acyltransferase

## Proteins
Glycerol-3-phosphate dehydrogenase [NAD(+)], cytoplasmic (GPD1, P21695); 1-Acyl-sn-glycerol-3-phosphate acyltransferase epsilon (AGPAT5, Q9NUQ2); Phosphatidate cytidylyltransferase 2 (CDS2, O95674); CDP-diacylglycerol--glycerol-3-phosphate 3-phosphatidyltransferase, mitochondrial (PGS1, Q32NB8); Phosphatidylglycerophosphatase and protein-tyrosine phosphatase 1 (PTPMT1, Q8WUK0); Cardiolipin synthase (CRLS1, Q9UJA2); Glycerol-3-phosphate acyltransferase

## Genes in the diagram
GPAM

## Metabolites
CDP-DG(i-15:0/i-20:0); Coenzyme A; Cytidine monophosphate; Cytidine triphosphate; Dihydroxyacetone phosphate; Glycerol 3-phosphate; Hydrogen Ion; Isoeicosanoyl-CoA; Isopentadecanoyl-CoA; LysoPA(i-15:0/0:0); NAD; NADH; PG(16:0/16:0); Phosphate; Pyrophosphate; Water

## References
PMID 16678169, PMID 21173190, PMID 22409430